Cardiolipin Biosynthesis CL(18:2(9Z,11Z)/16:1(9Z)/16:0/16:1(9Z)) (PW763956)

Organism: Escherichia coli
Category: Metabolic

Description
Phospholipids are membrane components in E. coli. The major phospholipids of E. coli are phosphatidylethanolamine, phosphatidylglycerol, and cardiolipin. All phospholipids contain sn-glycerol-3-phosphate esterified with fatty acids at the sn-1 and sn-2 positions. The reaction starts from a glycerone phosphate (dihydroxyacetone phosphate) produced in glycolysis. The glycerone phosphate is transformed into an sn-glycerol 3-phosphate (glycerol 3 phosphate) by NADPH-driven glycerol-3-phosphate dehydrogenase. sn-Glycerol 3-phosphate is transformed to a 1-acyl-sn-glycerol 3-phosphate (lysophosphatidic acid). This can be achieved by an sn-glycerol-3-phosphate acyltransferase that interacts either with a long-chain acyl-CoA or with an acyl-[acp]. The 1-acyl-sn-glycerol 3-phosphate is transformed into a 1,2-diacyl-sn-glycerol 3-phosphate (phosphatidic acid) through a 1-acylglycerol-3-phosphate O-acyltransferase. This compound is then converted into a CPD-diacylglycerol through a CTP phosphatidate cytididyltransferase. CPD-diacylglycerol can be transformed either into an L-1-phosphatidylserine or an L-1-phosphatidylglycerol-phosphate through a phosphatidylserine synthase or a phosphatidylglycerophosphate synthase, respectively. The L-1-phosphatidylserine transforms into L-1-phosphatidylethanolamine through a phosphatidylserine decarboxylase. On the other hand, L-1-phosphatidylglycerol-phosphate gets transformed into an L-1-phosphatidyl-glycerol through a phosphatidylglycerophosphatase. These 2 products combine to produce a cardiolipin and an ethanolamine. The L-1 phosphatidyl-glycerol can also interact with cardiolipin synthase resulting in a glycerol and a cardiolipin.

References
PMID 26443744